Histidine metabolism in Leptospira interrogans serovar Lai str. 56601
Subsystem of 189518.3 (emmamglass/PATHGENN), a genome-scale metabolic model of Leptospira interrogans serovar Lai str. 56601. It holds 11 reactions and 14 genes.
The model file names no subsystems; reactions are grouped by the subsystem or pathway that their identifiers have in BiGG, VMH, KEGG or MetaCyc, so a group may be only a fragment of its pathway.
Identifiers like cthe:Chro_2389 are KEGG genes, often of other species, which seem to stand in for this genome's matching genes.

reaction | equation | compartment | EC | gene rule | PMID
rxn03195_c: N-Methylhistamine:Oxygen Oxidoreductase (Deaminating) (Copper-Containing) | 3-Methylhistamine + H2O + O2 -> Methylimidazoleacetaldehyde + NH3 + H2O2 | cytosol | 1.4.3.4 | cthe:Chro_2389 or poa:CW731_07575 | -
rxn19213_c: Phosphoribosyladenosine Triphosphate:Pyrophosphate Phosphoribosyltransferase | ATP + PRPP -> Phosphoribosyl-ATP + PPi + H+ | cytosol | 2.4.2.17 | lil:LA_1262 or lil:LA_1111 | -
rxn19898_c: Phosphoribosyl-Atp Pyrophosphatase | H2O + Phosphoribosyl-ATP -> Phosphoribosyl-AMP + PPi + 2 H+ | cytosol | 3.6.1.31 | lil:LB_079 | -
rxn30697_c: 1-(5-phospho-D-ribosyl)-AMP 1,6-hydrolase | H2O + Phosphoribosyl-AMP <-> phosphoribosylformiminoaicar-phosphate | cytosol | 3.5.4.19 | lil:LA_0551 | -
rxn20608_c: 1-(5-Phosphoribosyl)-5-[(5-Phosphoribosylamino)Methylideneamino]Imidazole-4-Carboxamide Ketol-Isomerase | phosphoribosylformiminoaicar-phosphate <-> phosphoribulosylformimino-AICAR-phosphate | cytosol | 5.3.1.16 | lil:LA_0126 | -
rxn19830_c: GLUTAMIDOTRANS-RXN | L-Glutamine + phosphoribulosylformimino-AICAR-phosphate -> L-Glutamate + H+ + D-erythro-imidazol-glycerol-phosphate + AICAR | cytosol | 2.4.2.-, 4.1.3.-, 4.3.2.10 | lil:LA_0125 or lil:LA_2506 | -
rxn38148_c: 5-Amino-2-oxopentanoate:2-oxoglutarate aminotransferase | imidazole acetol-phosphate + L-Glutamate <-> L-histidinol-phosphate + 2-Oxoglutarate | cytosol | 2.6.1.9 | lil:LA_1182 | -
rxn30708_c: D-erythro-1-(Imidazol-4-yl)glycerol 3-phosphate hydro-lyase | D-erythro-imidazol-glycerol-phosphate -> H2O + imidazole acetol-phosphate | cytosol | 4.2.1.19 | lil:LA_0124 | -
rxn32516_c: Imidazole acetaldehyde:NAD+ oxidoreductase | Imidazole acetaldehyde + H2O + NAD <-> 4-Imidazoleacetate + NADH + 2 H+ | cytosol | 1.2.1.3 | lil:LA_0869 or sld:T261_0279 | -
rxn19896_c: Histidinol dehydrogenase | L-Histidinol + NAD <-> NADH + H+ + L-Histidinal | cytosol | 1.1.1.23 | lil:LA_2515 | -
rxn19892_c: Histidinal dehydrogenase | L-Histidinal + H2O + NAD <-> L-Histidine + NADH + 2 H+ | cytosol | 1.1.1.23 | lil:LA_2515 | -